A KEGG organism pathway
Organism: Listeria monocytogenes WSLC1042 (serotype 4b) (Prokaryotes > Bacteria > Bacilli > Listeria)
Projected from a reference pathway through KEGG orthologs, so not all of it need apply to this organism.

Reactions
- 5-Oxopentanoate <=> Glutarate. 5-Oxopentanoate + NAD+ + H2O <=> Glutarate + NADH + H+ (R02401, EC 1.2.1.20). Catalysed by succinate-semialdehyde dehydrogenase / glutarate-semialdehyde dehydrogenase: gabD (AX24_01945).
- Acetoacetyl-CoA => Acetyl-CoA. 2 Acetyl-CoA <=> CoA + Acetoacetyl-CoA (R00238, EC 2.3.1.9). Catalysed by acetyl-CoA C-acetyltransferase: AX24_04555.
- Enzyme N6-(dihydrolipoyl)lysine => Enzyme N6-(lipoyl)lysine. Enzyme N6-(dihydrolipoyl)lysine + NAD+ <=> Enzyme N6-(lipoyl)lysine + NADH + H+ (R07618, EC 1.8.1.4). Catalysed by dihydrolipoyl dehydrogenase: AX24_02675, AX24_04315.
- D-Lysine <=> 6-Amino-2-oxohexanoate. D-Lysine + 2-Oxo acid <=> 6-Amino-2-oxohexanoate + D-Amino acid (R02851, EC 2.6.1.21). Catalysed by D-alanine transaminase: AX24_05640.

Name of this pathway: Lysine degradation - Listeria monocytogenes WSLC1042 (serotype 4b)
KEGG pathway lmox00310
Class: Metabolism > Amino acid metabolism
